Pantothenate and CoA biosynthesis in an organism or community that the file does not name
Subsystem of bin22.fa_assembly.RAST.mdl (vicru93/Community-scale-metabolic-modelling-in-AD), a genome-scale metabolic model of an organism or community that the file does not name. It holds 11 reactions and 10 genes.
The model file names no subsystems; reactions are grouped by the subsystem or pathway that their identifiers have in BiGG, VMH, KEGG or MetaCyc, so a group may be only a fragment of its pathway.

1. ATP:pantothenate 4'-phosphotransferase (rxn12510_c0), EC 2.7.1.33
   ATP + PAN → ADP + H+ + 4-phosphopantothenate  (cytosol)
   Genes: bin22.fa_assembly.RAST.CDS.1486 and bin22.fa_assembly.RAST.CDS.1486_mRNA
   Rhea 16374, 16376; KEGG R03018; MetaNetX MNXR103050, MNXR139165

2. (R)-4'-Phosphopantothenate:L-cysteine ligase (rxn09177_c0), EC 6.3.2.5
   CTP + L-Cysteine + 4-phosphopantothenate → PPi + CMP + 2 H+ + (R)-4'-Phosphopantothenoyl-L-cysteine  (cytosol)
   Genes: bin22.fa_assembly.RAST.CDS.1485 and bin22.fa_assembly.RAST.CDS.1680
   Rhea 19400, 19398; KEGG R04231; MetaNetX MNXR103119

3. N-[(R)-4'-Phosphopantothenoyl]-L-cysteine carboxy-lyase (rxn02341_c0), EC 4.1.1.36
   H+ + (R)-4'-Phosphopantothenoyl-L-cysteine → CO2 + Phosphopantetheine  (cytosol)
   Genes: bin22.fa_assembly.RAST.CDS.1485 and bin22.fa_assembly.RAST.CDS.1680
   Rhea 16796, 16794; KEGG R03269; MetaNetX MNXR141985, MNXR103098

4. ATP:pantetheine-4'-phosphate adenylyltransferase (rxn02175_c0), EC 2.7.7.3
   ATP + Phosphopantetheine → PPi + Dephospho-CoA  (cytosol)
   Genes: bin22.fa_assembly.RAST.CDS.1369 and bin22.fa_assembly.RAST.CDS.1369_mRNA
   Rhea 19802, 19804; KEGG R03035; MetaNetX MNXR95892, MNXR141973

5. (R)-4'-Phosphopantothenate:L-cysteine ligase (rxn12512_c0), EC 6.3.2.5, 6.3.2.51
   ATP + L-Cysteine + 4-phosphopantothenate → PPi + AMP + 2 H+ + (R)-4'-Phosphopantothenoyl-L-cysteine  (cytosol)
   Genes: bin22.fa_assembly.RAST.CDS.1485 and bin22.fa_assembly.RAST.CDS.1680
   Rhea 25157, 25159; KEGG R04230; MetaNetX MNXR103120

6. ATP:pantothenate 4'-phosphotransferase (rxn03047_c0), EC 2.7.1.33
   ATP + N-Pantothenoylcysteine → ADP + H+ + (R)-4'-Phosphopantothenoyl-L-cysteine  (cytosol)
   Genes: bin22.fa_assembly.RAST.CDS.1486 and bin22.fa_assembly.RAST.CDS.1486_mRNA
   KEGG R04391; MetaNetX MNXR95866

7. (R)-Pantoate:NADP+ 2-oxidoreductase (rxn01790_c0), EC 1.1.1.169
   NADP + Pantoate ⇌ NADPH + H+ + 2-Dehydropantoate  (cytosol)
   Genes: (bin22.fa_assembly.RAST.CDS.2021 and bin22.fa_assembly.RAST.CDS.2021_mRNA) or (bin22.fa_assembly.RAST.CDS.1385 and bin22.fa_assembly.RAST.CDS.1385_mRNA)
   Rhea 16236, 16235; KEGG R02472; MetaNetX MNXR97779, MNXR141943

8. ATP:pantothenate 4'-phosphotransferase (rxn02128_c0), EC 2.7.1.33, 2.7.1.34
   ATP + Pantetheine → ADP + H+ + Phosphopantetheine  (cytosol)
   Genes: bin22.fa_assembly.RAST.CDS.1486 and bin22.fa_assembly.RAST.CDS.1486_mRNA
   Rhea 22475; KEGG R02971; MetaNetX MNXR141971, MNXR95885

9. 2,3-Dihydroxy-3-methylbutanoate:NADP+ oxidoreductase (isomerizing) (rxn02186_c0), EC 1.1.1.86
   NADPH + H+ + ALCTT ⇌ NADP + 2,3-Dihydroxy-isovalerate  (cytosol)
   Genes: bin22.fa_assembly.RAST.CDS.2021 and bin22.fa_assembly.RAST.CDS.2021_mRNA
   KEGG R03051; MetaNetX MNXR107913

10. 2,3-Dihydroxy-3-methylbutanoate hydro-lyase (rxn00898_c0), EC 4.2.1.9
   2,3-Dihydroxy-isovalerate → H2O + 3-Methyl-2-oxobutanoate  (cytosol)
   Rhea 24810, 20939; KEGG R01209; MetaNetX MNXR106867

11. CoA:apo-[acyl-carrier-protein] pantetheinephosphotransferase (rxn06023_c0), EC 2.7.8.7, 2.7.8.-
   CoA + apo-ACP → Adenosine 3-5-bisphosphate + ACP  (cytosol)
   Rhea 12071; KEGG R01625; MetaNetX MNXR107095, MNXR95403